Glycine, serine and threonine metabolism in Pseudomonas aeruginosa
Subsystem of Pseudomonas_aeruginosa_W91453_SEED_model (liaochen1988/Source_code_for_Pseudomonas_Metabolomics_Paper), a genome-scale metabolic model of Pseudomonas aeruginosa. It holds 32 reactions and 58 genes.
The model file names no subsystems; reactions are grouped by the subsystem or pathway that their identifiers have in BiGG, VMH, KEGG or MetaCyc, so a group may be only a fragment of its pathway.

1. ATP:L-aspartate 4-phosphotransferase, EC 2.7.2.4
   ATP + L-Aspartate <-> ADP + 4-Phospho-L-aspartate  (cytosol_0)
   Genes: fig|287.6639.peg.4823

2. L-Aspartate-4-semialdehyde:NADP+ oxidoreductase (phosphorylating), EC 1.2.1.11
   NADPH + H+ + 4-Phospho-L-aspartate -> NADP + Phosphate + L-Aspartate4-semialdehyde  (cytosol_0)
   Genes: fig|287.6639.peg.1989 or fig|287.6639.peg.1989

3. L-Homoserine:NAD+ oxidoreductase, EC 1.1.1.3
   NAD + L-Homoserine <-> NADH + H+ + L-Aspartate4-semialdehyde  (cytosol_0)
   Genes: fig|287.6639.peg.1371 or fig|287.6639.peg.1371

4. L-Homoserine:NADP+ oxidoreductase, EC 1.1.1.3
   NADP + L-Homoserine <-> NADPH + H+ + L-Aspartate4-semialdehyde  (cytosol_0)
   Genes: fig|287.6639.peg.1371 or fig|287.6639.peg.1371

5. ATP:(R)-glycerate 3-phosphotransferase, EC 2.7.1.31
   ATP + Glycerate <-> ADP + H+ + 3-Phosphoglycerate  (cytosol_0)
   Genes: fig|287.6639.peg.4301 or fig|287.6639.peg.4667 or fig|287.6639.peg.6765

6. 3-Phospho-D-glycerate:NAD+ 2-oxidoreductase, EC 1.1.1.95
   NAD + 3-Phosphoglycerate <-> NADH + H+ + 3-Phosphonooxypyruvate  (cytosol_0)
   Genes: fig|287.6639.peg.344 or fig|287.6639.peg.4274

7. 3-Phosphoserine:2-oxoglutarate aminotransferase, EC 2.6.1.52
   2-Oxoglutarate + phosphoserine <-> L-Glutamate + 3-Phosphonooxypyruvate  (cytosol_0)
   Genes: fig|287.6639.peg.1947

8. D-Glycerate:NADP+ 2-oxidoreductase, EC 1.1.1.79, 1.1.1.81
   NADP + Glycerate <-> NADPH + H+ + Hydroxypyruvate  (cytosol_0)
   Genes: fig|287.6639.peg.1205 or fig|287.6639.peg.1205

9. D Glycerate NAD 2 oxidoreductase, EC 1.1.1.26, 1.1.1.29, 1.1.1.81
   NAD + Glycerate <-> NADH + H+ + Hydroxypyruvate  (cytosol_0)
   Genes: fig|287.6639.peg.1205 or fig|287.6639.peg.1205 or fig|287.6639.peg.5738 or fig|287.6639.peg.1205

10. ATP:L-homoserine O-phosphotransferase, EC 2.7.1.39
   ATP + L-Homoserine <-> ADP + H+ + O-Phospho-L-homoserine  (cytosol_0)
   Genes: fig|287.6639.peg.6744 or fig|287.6639.peg.3940

11. O phospho L homoserine phosphate lyase adding waterL threonine forming, EC 4.2.3.1, 4.2.99.2
   H2O + O-Phospho-L-homoserine -> Phosphate + L-Threonine  (cytosol_0)
   Genes: fig|287.6639.peg.1372

12. L threonine ammonia lyase 2 oxobutanoate forming, EC 4.3.1.19
   L-Threonine -> NH3 + 2-Oxobutyrate  (cytosol_0)
   Genes: fig|287.6639.peg.4243 or fig|287.6639.peg.361

13. L threonine acetaldehyde lyase glycine forming, EC 4.1.2.5
   L-Threonine <-> Glycine + Acetaldehyde  (cytosol_0)
   Genes: fig|287.6639.peg.4825 or fig|287.6639.peg.6657

14. 5,10-Methylenetetrahydrofolate:glycine hydroxymethyltransferase, EC 2.1.2.1
   H2O + Glycine + 5-10-Methylenetetrahydrofolate <-> L-Serine + Tetrahydrofolate  (cytosol_0)
   Genes: (fig|287.6639.peg.3143 or fig|287.6639.peg.6659 or fig|287.6639.peg.5708) or fig|287.6639.peg.1562

15. L-serine ammonia-lyase, EC 4.2.1.13, 4.3.1.17, 4.3.1.19
   L-Serine -> NH3 + Pyruvate  (cytosol_0)
   Genes: (fig|287.6639.peg.3144 or fig|287.6639.peg.6623) and (fig|287.6639.peg.3144 or fig|287.6639.peg.6623)

16. L serine hydro lyase adding hydrogen sulfide L cysteine forming, EC 4.2.1.22
   L-Serine + H+ + H2S <-> H2O + L-Cysteine  (cytosol_0)
   Genes: fig|287.6639.peg.434

17. L serine hydro lyase adding 1 C indol 3 ylglycerol 3 phosphate L tryptophan and glyceraldehyde 3 phosphate forming, EC 4.2.1.20
   L-Serine + Indoleglycerol phosphate -> H2O + L-Tryptophan + Glyceraldehyde3-phosphate  (cytosol_0)
   Genes: (fig|287.6639.peg.37 and fig|287.6639.peg.36) or fig|287.6639.peg.6450

18. S aminomethyldihydrolipoylprotein 6S tetrahydrofolate aminomethyltransferase ammonia forming, EC 2.1.2.10
   Tetrahydrofolate + S-Aminomethyldihydrolipoylprotein -> NH3 + 5-10-Methylenetetrahydrofolate + Dihydrolipolprotein  (cytosol_0)
   Genes: ((fig|287.6639.peg.3145 or fig|287.6639.peg.6420) and (fig|287.6639.peg.6419 or fig|287.6639.peg.3140)) or fig|287.6639.peg.4782

19. dihydrolipoylprotein:NAD+ oxidoreductase, EC 1.8.1.4
   NAD + Dihydrolipolprotein <-> NADH + H+ + Lipoylprotein  (cytosol_0)
   Genes: fig|287.6639.peg.5952 or ((fig|287.6639.peg.3140 or fig|287.6639.peg.6419) and (fig|287.6639.peg.3141 or fig|287.6639.peg.3142 or fig|287.6639.peg.6418)) or (unknown gene and (fig|287.6639.peg.3140 or fig|287.6639.peg.6419) and unknown gene)

20. glycine lipoylprotein oxidoreductase decarboxylating and acceptor aminomethylating, EC 1.4.4.2
   Glycine + H+ + Lipoylprotein -> CO2 + S-Aminomethyldihydrolipoylprotein  (cytosol_0)
   Genes: fig|287.6639.peg.3141 or fig|287.6639.peg.6418 or fig|287.6639.peg.3142

21. glycine oxygen oxidoreductase deaminating, EC 1.4.3.19, 1.4.3.2, 1.4.3.3
   H2O + O2 + Glycine -> NH3 + H2O2 + Glyoxalate  (cytosol_0)
   Genes: fig|287.6639.peg.5651

22. L-Arginine:glycine amidinotransferase, EC 2.1.4.1
   Glycine + L-Arginine <-> Ornithine + Glycocyamine  (cytosol_0)
   Genes: fig|287.6639.peg.2869

23. Succinyl-CoA:glycine C-succinyl-transferase(decarboxylating), EC 2.3.1.37
   Succinyl-CoA + Glycine + H+ -> CO2 + 5-Aminolevulinate + CoA  (cytosol_0)
   Genes: unknown gene

24. O phospho L serine phosphohydrolase, EC 3.1.3.3
   H2O + phosphoserine -> Phosphate + L-Serine  (cytosol_0)
   Genes: fig|287.6639.peg.4627 or fig|287.6639.peg.366 or fig|287.6639.peg.1856 or fig|287.6639.peg.6797 or fig|287.6639.peg.6534 or fig|287.6639.peg.3940 or fig|287.6639.peg.4568 or fig|287.6639.peg.6088

25. rxn12191, EC 1.1.1.-, 1.1.1.1
   NADP + Choline <-> NADPH + H+ + Betaine aldehyde  (cytosol_0)
   Genes: fig|287.6639.peg.3684 or fig|287.6639.peg.6672 or fig|287.6639.peg.3324 or fig|287.6639.peg.6391 or fig|287.6639.peg.4564

26. p-cumic alcohol:NAD+ oxidoreductase, EC 1.2.1.8
   H2O + NAD + Betaine aldehyde -> NADH + 2 H+ + BET  (cytosol_0)
   Genes: fig|287.6639.peg.6616

27. p-Cumic alcohol:NADP+ oxidoreductase, EC 1.2.1.8
   H2O + NADP + Betaine aldehyde -> NADPH + 2 H+ + BET  (cytosol_0)
   Genes: fig|287.6639.peg.6616

28. choline dehydrogenase, EC 1.1.1.1
   NAD + Choline <-> NADH + H+ + Betaine aldehyde  (cytosol_0)
   Genes: fig|287.6639.peg.6615 or (fig|287.6639.peg.3684 or fig|287.6639.peg.6672 or fig|287.6639.peg.3324 or fig|287.6639.peg.4564 or fig|287.6639.peg.6391)

29. L cystathionine cysteine lyase deaminating 2 oxobutanoate forming, EC 4.4.1.1
   H2O + Cystathionine -> NH3 + L-Cysteine + 2-Oxobutyrate  (cytosol_0)
   Genes: fig|287.6639.peg.435

30. D-serine ammonia-lyase, EC 4.3.1.18
   D-Serine -> NH3 + Pyruvate  (cytosol_0)
   Genes: fig|287.6639.peg.1743

31. Creatine amidinohydrolase, EC 3.5.3.3
   H2O + Creatine <-> Urea + Sarcosine  (cytosol_0)
   Genes: fig|287.6639.peg.4382

32. Sarcosine:oxygen oxidoreductase (demethylating), EC 1.5.3.1
   H2O + O2 + Sarcosine -> H2O2 + Glycine + Formaldehyde  (cytosol_0)
   Genes: fig|287.6639.peg.6662 and fig|287.6639.peg.6660